Pathway: Fatty acid metabolism - Mandrillus leucophaeus (drill) (part 1 of 2)
KEGG pathway mleu01212
Organism: Mandrillus leucophaeus (drill) (Eukaryotes > Animals > Mammals > Primates)
Derived from the reference map by orthology, which does not show that the pathway is active here.
Class: Pathway map

## Fatty acid biosynthesis, elongation (module M00083, complete in this genome)
1. Acetyl-[acyl-carrier protein] + Malonyl-[acyl-carrier protein] => Acetoacetyl-[acp]. Acetyl-[acyl-carrier protein] + Malonyl-[acyl-carrier protein] <=> Acetoacetyl-[acp] + CO2 + Acyl-carrier protein (R04355, EC 2.3.1.179, 2.3.1.85). Catalysed by fatty acid synthase, animal type: FASN (105552471); 3-oxoacyl-[acyl-carrier-protein] synthase II: OXSM (105535646).
2. Acetoacetyl-[acp] => (3R)-3-Hydroxybutanoyl-[acyl-carrier protein]. (3R)-3-Hydroxybutanoyl-[acyl-carrier protein] + NADP+ <=> Acetoacetyl-[acp] + NADPH + H+ (R04533, EC 2.3.1.85, 1.1.1.-). Catalysed by fatty acid synthase, animal type: FASN; carbonyl reductase 4 / 3-oxoacyl-[acyl-carrier protein] reductase beta subunit: CBR4 (105530308).
3. (3R)-3-Hydroxybutanoyl-[acyl-carrier protein] => But-2-enoyl-[acyl-carrier protein]. (3R)-3-Hydroxybutanoyl-[acyl-carrier protein] <=> But-2-enoyl-[acyl-carrier protein] + H2O (R04428, EC 2.3.1.85, 4.2.1.-). Catalysed by fatty acid synthase, animal type: FASN; 3-hydroxyacyl-thioester dehydratase, animal type: RPP14 (105552662).
4. But-2-enoyl-[acyl-carrier protein] => Butyryl-[acp]. Butyryl-[acp] + NADP+ <=> But-2-enoyl-[acyl-carrier protein] + NADPH + H+ (R04430, EC 2.3.1.85, 1.3.1.-). Catalysed by fatty acid synthase, animal type: FASN; mitochondrial enoyl-[acyl-carrier protein] reductase / trans-2-enoyl-CoA reductase: MECR (105540957).
5. Butyryl-[acp] + Malonyl-[acyl-carrier protein] => 3-Oxohexanoyl-[acp]. Butyryl-[acp] + Malonyl-[acyl-carrier protein] <=> 3-Oxohexanoyl-[acp] + CO2 + Acyl-carrier protein (R04952, EC 2.3.1.179, 2.3.1.85). Catalysed by fatty acid synthase, animal type: FASN; 3-oxoacyl-[acyl-carrier-protein] synthase II: OXSM.
6. 3-Oxohexanoyl-[acp] => (3R)-3-Hydroxyhexanoyl-[acyl-carrier protein]. (3R)-3-Hydroxyhexanoyl-[acyl-carrier protein] + NADP+ <=> 3-Oxohexanoyl-[acp] + NADPH + H+ (R04953, EC 2.3.1.85, 1.1.1.-). Catalysed by fatty acid synthase, animal type: FASN; carbonyl reductase 4 / 3-oxoacyl-[acyl-carrier protein] reductase beta subunit: CBR4.
7. (3R)-3-Hydroxyhexanoyl-[acyl-carrier protein] => trans-Hex-2-enoyl-[acp]. (3R)-3-Hydroxyhexanoyl-[acyl-carrier protein] <=> trans-Hex-2-enoyl-[acp] + H2O (R04954, EC 2.3.1.85, 4.2.1.-). Catalysed by fatty acid synthase, animal type: FASN; 3-hydroxyacyl-thioester dehydratase, animal type: RPP14.
8. trans-Hex-2-enoyl-[acp] => Hexanoyl-[acp]. Hexanoyl-[acp] + NADP+ <=> trans-Hex-2-enoyl-[acp] + NADPH + H+ (R04956, EC 2.3.1.85, 1.3.1.-). Catalysed by fatty acid synthase, animal type: FASN; mitochondrial enoyl-[acyl-carrier protein] reductase / trans-2-enoyl-CoA reductase: MECR.
9. Hexanoyl-[acp] + Malonyl-[acyl-carrier protein] => 3-Oxooctanoyl-[acp]. Hexanoyl-[acp] + Malonyl-[acyl-carrier protein] <=> 3-Oxooctanoyl-[acp] + CO2 + Acyl-carrier protein (R04957, EC 2.3.1.179, 2.3.1.85). Catalysed by fatty acid synthase, animal type: FASN; 3-oxoacyl-[acyl-carrier-protein] synthase II: OXSM.
10. 3-Oxooctanoyl-[acp] => (3R)-3-Hydroxyoctanoyl-[acyl-carrier protein]. (3R)-3-Hydroxyoctanoyl-[acyl-carrier protein] + NADP+ <=> 3-Oxooctanoyl-[acp] + NADPH + H+ (R04536, EC 2.3.1.85, 1.1.1.-). Catalysed by fatty acid synthase, animal type: FASN; carbonyl reductase 4 / 3-oxoacyl-[acyl-carrier protein] reductase beta subunit: CBR4.
11. (3R)-3-Hydroxyoctanoyl-[acyl-carrier protein] => trans-Oct-2-enoyl-[acp]. (3R)-3-Hydroxyoctanoyl-[acyl-carrier protein] <=> trans-Oct-2-enoyl-[acp] + H2O (R04537, EC 2.3.1.85, 4.2.1.-). Catalysed by fatty acid synthase, animal type: FASN; 3-hydroxyacyl-thioester dehydratase, animal type: RPP14.
12. trans-Oct-2-enoyl-[acp] => Octanoyl-[acp]. Octanoyl-[acp] + NADP+ <=> trans-Oct-2-enoyl-[acp] + NADPH + H+ (R04959, EC 2.3.1.85, 1.3.1.-). Catalysed by fatty acid synthase, animal type: FASN; mitochondrial enoyl-[acyl-carrier protein] reductase / trans-2-enoyl-CoA reductase: MECR.
13. Octanoyl-[acp] + Malonyl-[acyl-carrier protein] => 3-Oxodecanoyl-[acp]. Octanoyl-[acp] + Malonyl-[acyl-carrier protein] <=> 3-Oxodecanoyl-[acp] + CO2 + Acyl-carrier protein (R04960, EC 2.3.1.179, 2.3.1.85). Catalysed by fatty acid synthase, animal type: FASN; 3-oxoacyl-[acyl-carrier-protein] synthase II: OXSM.
14. 3-Oxodecanoyl-[acp] => (3R)-3-Hydroxydecanoyl-[acyl-carrier protein]. (3R)-3-Hydroxydecanoyl-[acyl-carrier protein] + NADP+ <=> 3-Oxodecanoyl-[acp] + NADPH (R04534, EC 2.3.1.85, 1.1.1.-). Catalysed by fatty acid synthase, animal type: FASN; carbonyl reductase 4 / 3-oxoacyl-[acyl-carrier protein] reductase beta subunit: CBR4.
15. (3R)-3-Hydroxydecanoyl-[acyl-carrier protein] => trans-Dec-2-enoyl-[acp]. (3R)-3-Hydroxydecanoyl-[acyl-carrier protein] <=> trans-Dec-2-enoyl-[acp] + H2O (R04535, EC 2.3.1.85, 4.2.1.-). Catalysed by fatty acid synthase, animal type: FASN; 3-hydroxyacyl-thioester dehydratase, animal type: RPP14.
16. trans-Dec-2-enoyl-[acp] => Decanoyl-[acp]. Decanoyl-[acp] + NADP+ <=> trans-Dec-2-enoyl-[acp] + NADPH + H+ (R04962, EC 2.3.1.85, 1.3.1.-). Catalysed by fatty acid synthase, animal type: FASN; mitochondrial enoyl-[acyl-carrier protein] reductase / trans-2-enoyl-CoA reductase: MECR.
17. Decanoyl-[acp] + Malonyl-[acyl-carrier protein] => 3-Oxododecanoyl-[acp]. Decanoyl-[acp] + Malonyl-[acyl-carrier protein] <=> 3-Oxododecanoyl-[acp] + CO2 + Acyl-carrier protein (R04963, EC 2.3.1.179, 2.3.1.85). Catalysed by fatty acid synthase, animal type: FASN; 3-oxoacyl-[acyl-carrier-protein] synthase II: OXSM.
18. 3-Oxododecanoyl-[acp] => (3R)-3-Hydroxydodecanoyl-[acyl-carrier protein]. (3R)-3-Hydroxydodecanoyl-[acyl-carrier protein] + NADP+ <=> 3-Oxododecanoyl-[acp] + NADPH + H+ (R04964, EC 2.3.1.85, 1.1.1.-). Catalysed by fatty acid synthase, animal type: FASN; carbonyl reductase 4 / 3-oxoacyl-[acyl-carrier protein] reductase beta subunit: CBR4.
19. (3R)-3-Hydroxydodecanoyl-[acyl-carrier protein] => trans-Dodec-2-enoyl-[acp]. (3R)-3-Hydroxydodecanoyl-[acyl-carrier protein] <=> trans-Dodec-2-enoyl-[acp] + H2O (R04965, EC 2.3.1.85, 4.2.1.-). Catalysed by fatty acid synthase, animal type: FASN; 3-hydroxyacyl-thioester dehydratase, animal type: RPP14.
20. trans-Dodec-2-enoyl-[acp] => Dodecanoyl-[acyl-carrier protein]. Dodecanoyl-[acyl-carrier protein] + NADP+ <=> trans-Dodec-2-enoyl-[acp] + NADPH + H+ (R04725, EC 2.3.1.85, 1.3.1.-). Catalysed by fatty acid synthase, animal type: FASN; mitochondrial enoyl-[acyl-carrier protein] reductase / trans-2-enoyl-CoA reductase: MECR.
21. Dodecanoyl-[acyl-carrier protein] + Malonyl-[acyl-carrier protein] => 3-Oxotetradecanoyl-[acp]. Dodecanoyl-[acyl-carrier protein] + Malonyl-[acyl-carrier protein] <=> 3-Oxotetradecanoyl-[acp] + CO2 + Acyl-carrier protein (R04726, EC 2.3.1.179, 2.3.1.85). Catalysed by fatty acid synthase, animal type: FASN; 3-oxoacyl-[acyl-carrier-protein] synthase II: OXSM.
22. 3-Oxotetradecanoyl-[acp] => (3R)-3-Hydroxytetradecanoyl-[acyl-carrier protein]. (3R)-3-Hydroxytetradecanoyl-[acyl-carrier protein] + NADP+ <=> 3-Oxotetradecanoyl-[acp] + NADPH + H+ (R04566, EC 2.3.1.85, 1.1.1.-). Catalysed by fatty acid synthase, animal type: FASN; carbonyl reductase 4 / 3-oxoacyl-[acyl-carrier protein] reductase beta subunit: CBR4.
23. (3R)-3-Hydroxytetradecanoyl-[acyl-carrier protein] => trans-Tetradec-2-enoyl-[acp]. (3R)-3-Hydroxytetradecanoyl-[acyl-carrier protein] <=> trans-Tetradec-2-enoyl-[acp] + H2O (R04568, EC 2.3.1.85, 4.2.1.-). Catalysed by fatty acid synthase, animal type: FASN; 3-hydroxyacyl-thioester dehydratase, animal type: RPP14.
24. trans-Tetradec-2-enoyl-[acp] => Tetradecanoyl-[acp]. Tetradecanoyl-[acp] + NADP+ <=> trans-Tetradec-2-enoyl-[acp] + NADPH + H+ (R04967, EC 2.3.1.85, 1.3.1.-). Catalysed by fatty acid synthase, animal type: FASN; mitochondrial enoyl-[acyl-carrier protein] reductase / trans-2-enoyl-CoA reductase: MECR.
25. Tetradecanoyl-[acp] + Malonyl-[acyl-carrier protein] => 3-Oxohexadecanoyl-[acp]. Tetradecanoyl-[acp] + Malonyl-[acyl-carrier protein] <=> 3-Oxohexadecanoyl-[acp] + CO2 + Acyl-carrier protein (R04968, EC 2.3.1.179, 2.3.1.85). Catalysed by fatty acid synthase, animal type: FASN; 3-oxoacyl-[acyl-carrier-protein] synthase II: OXSM.
26. 3-Oxohexadecanoyl-[acp] => (3R)-3-Hydroxypalmitoyl-[acyl-carrier protein]. (3R)-3-Hydroxypalmitoyl-[acyl-carrier protein] + NADP+ <=> 3-Oxohexadecanoyl-[acp] + NADPH + H+ (R04543, EC 2.3.1.85, 1.1.1.-). Catalysed by fatty acid synthase, animal type: FASN; carbonyl reductase 4 / 3-oxoacyl-[acyl-carrier protein] reductase beta subunit: CBR4.
27. (3R)-3-Hydroxypalmitoyl-[acyl-carrier protein] => trans-Hexadec-2-enoyl-[acp]. (3R)-3-Hydroxypalmitoyl-[acyl-carrier protein] <=> trans-Hexadec-2-enoyl-[acp] + H2O (R04544, EC 2.3.1.85, 4.2.1.-). Catalysed by fatty acid synthase, animal type: FASN; 3-hydroxyacyl-thioester dehydratase, animal type: RPP14.
28. trans-Hexadec-2-enoyl-[acp] => Hexadecanoyl-[acp]. Hexadecanoyl-[acp] + NADP+ <=> trans-Hexadec-2-enoyl-[acp] + NADPH + H+ (R04970, EC 2.3.1.85, 1.3.1.-). Catalysed by fatty acid synthase, animal type: FASN; mitochondrial enoyl-[acyl-carrier protein] reductase / trans-2-enoyl-CoA reductase: MECR.

## beta-Oxidation (module M00087, complete in this genome)
1. Palmitoyl-CoA => trans-Hexadec-2-enoyl-CoA. Palmitoyl-CoA + FAD <=> trans-Hexadec-2-enoyl-CoA + FADH2 (R01279, EC 1.3.3.6, 1.3.8.7, 1.3.8.8, 1.3.8.9). Catalysed by acyl-CoA oxidase: ACOX1 (105540940), ACOX3 (105555300); acyl-CoA dehydrogenase: ACADM (105538093); long-chain-acyl-CoA dehydrogenase: ACADL (105529404); very long chain acyl-CoA dehydrogenase: ACADVL (105549907).
2. trans-Hexadec-2-enoyl-CoA <=> (S)-3-Hydroxyhexadecanoyl-CoA. (S)-3-Hydroxyhexadecanoyl-CoA <=> trans-Hexadec-2-enoyl-CoA + H2O (R04738, EC 4.2.1.17). Catalysed by enoyl-CoA hydratase: ECHS1 (105540295); enoyl-CoA hydratase / 3-hydroxyacyl-CoA dehydrogenase / 3,2-trans-enoyl-CoA isomerase: EHHADH (105541035); enoyl-CoA hydratase / long-chain 3-hydroxyacyl-CoA dehydrogenase: HADHA (105534008).
3. (S)-3-Hydroxyhexadecanoyl-CoA <=> 3-Oxopalmitoyl-CoA. (S)-3-Hydroxyhexadecanoyl-CoA + NAD+ <=> 3-Oxopalmitoyl-CoA + NADH + H+ (R04737, EC 1.1.1.211, 1.1.1.35). Catalysed by 3-hydroxyacyl-CoA dehydrogenase: HADH (105546574); enoyl-CoA hydratase / 3-hydroxyacyl-CoA dehydrogenase / 3,2-trans-enoyl-CoA isomerase: EHHADH; enoyl-CoA hydratase / long-chain 3-hydroxyacyl-CoA dehydrogenase: HADHA.
4. 3-Oxopalmitoyl-CoA <=> Tetradecanoyl-CoA + Acetyl-CoA. Tetradecanoyl-CoA + Acetyl-CoA <=> CoA + 3-Oxopalmitoyl-CoA (R03991, EC 2.3.1.16). Catalysed by acetyl-CoA acyltransferase 2: ACAA2 (105531185); acetyl-CoA acyltransferase: HADHB (105534011); acetyl-CoA acyltransferase 1: ACAA1 (105553432).
5. Tetradecanoyl-CoA => trans-Tetradec-2-enoyl-CoA. Tetradecanoyl-CoA + FAD <=> trans-Tetradec-2-enoyl-CoA + FADH2 (R03990, EC 1.3.3.6, 1.3.8.7, 1.3.8.8, 1.3.8.9). Catalysed by acyl-CoA oxidase: ACOX1, ACOX3; acyl-CoA dehydrogenase: ACADM; long-chain-acyl-CoA dehydrogenase: ACADL; very long chain acyl-CoA dehydrogenase: ACADVL.
6. trans-Tetradec-2-enoyl-CoA <=> (S)-3-Hydroxytetradecanoyl-CoA. (S)-3-Hydroxytetradecanoyl-CoA <=> trans-Tetradec-2-enoyl-CoA + H2O (R04740, EC 4.2.1.17). Catalysed by enoyl-CoA hydratase: ECHS1; enoyl-CoA hydratase / 3-hydroxyacyl-CoA dehydrogenase / 3,2-trans-enoyl-CoA isomerase: EHHADH; enoyl-CoA hydratase / long-chain 3-hydroxyacyl-CoA dehydrogenase: HADHA.
7. (S)-3-Hydroxytetradecanoyl-CoA <=> 3-Oxotetradecanoyl-CoA. (S)-3-Hydroxytetradecanoyl-CoA + NAD+ <=> 3-Oxotetradecanoyl-CoA + NADH (R04739, EC 1.1.1.211, 1.1.1.35). Catalysed by 3-hydroxyacyl-CoA dehydrogenase: HADH; enoyl-CoA hydratase / 3-hydroxyacyl-CoA dehydrogenase / 3,2-trans-enoyl-CoA isomerase: EHHADH; enoyl-CoA hydratase / long-chain 3-hydroxyacyl-CoA dehydrogenase: HADHA.
8. 3-Oxotetradecanoyl-CoA <=> Lauroyl-CoA + Acetyl-CoA. Lauroyl-CoA + Acetyl-CoA <=> CoA + 3-Oxotetradecanoyl-CoA (R03858, EC 2.3.1.16). Catalysed by acetyl-CoA acyltransferase 2: ACAA2; acetyl-CoA acyltransferase: HADHB; acetyl-CoA acyltransferase 1: ACAA1.
9. Lauroyl-CoA => 2-trans-Dodecenoyl-CoA. Lauroyl-CoA + FAD <=> 2-trans-Dodecenoyl-CoA + FADH2 (R03857, EC 1.3.3.6, 1.3.8.7, 1.3.8.8). Catalysed by acyl-CoA oxidase: ACOX1, ACOX3; acyl-CoA dehydrogenase: ACADM; long-chain-acyl-CoA dehydrogenase: ACADL.
10. 2-trans-Dodecenoyl-CoA <=> (S)-3-Hydroxydodecanoyl-CoA. (S)-3-Hydroxydodecanoyl-CoA <=> 2-trans-Dodecenoyl-CoA + H2O (R04170, EC 4.2.1.17). Catalysed by enoyl-CoA hydratase: ECHS1; enoyl-CoA hydratase / 3-hydroxyacyl-CoA dehydrogenase / 3,2-trans-enoyl-CoA isomerase: EHHADH; enoyl-CoA hydratase / long-chain 3-hydroxyacyl-CoA dehydrogenase: HADHA.
11. (S)-3-Hydroxydodecanoyl-CoA <=> 3-Oxododecanoyl-CoA. (S)-3-Hydroxydodecanoyl-CoA + NAD+ <=> 3-Oxododecanoyl-CoA + NADH + H+ (R04741, EC 1.1.1.211, 1.1.1.35). Catalysed by 3-hydroxyacyl-CoA dehydrogenase: HADH; enoyl-CoA hydratase / 3-hydroxyacyl-CoA dehydrogenase / 3,2-trans-enoyl-CoA isomerase: EHHADH; enoyl-CoA hydratase / long-chain 3-hydroxyacyl-CoA dehydrogenase: HADHA.
12. 3-Oxododecanoyl-CoA <=> Decanoyl-CoA + Acetyl-CoA. Decanoyl-CoA + Acetyl-CoA <=> CoA + 3-Oxododecanoyl-CoA (R04742, EC 2.3.1.16). Catalysed by acetyl-CoA acyltransferase 2: ACAA2; acetyl-CoA acyltransferase: HADHB; acetyl-CoA acyltransferase 1: ACAA1.
13. Decanoyl-CoA => trans-Dec-2-enoyl-CoA. Decanoyl-CoA + FAD <=> trans-Dec-2-enoyl-CoA + FADH2 (R04754, EC 1.3.3.6, 1.3.8.7, 1.3.8.8). Catalysed by acyl-CoA oxidase: ACOX1, ACOX3; acyl-CoA dehydrogenase: ACADM; long-chain-acyl-CoA dehydrogenase: ACADL.
14. trans-Dec-2-enoyl-CoA <=> (S)-Hydroxydecanoyl-CoA. (S)-Hydroxydecanoyl-CoA <=> trans-Dec-2-enoyl-CoA + H2O (R04744, EC 4.2.1.17). Catalysed by enoyl-CoA hydratase: ECHS1; enoyl-CoA hydratase / 3-hydroxyacyl-CoA dehydrogenase / 3,2-trans-enoyl-CoA isomerase: EHHADH; enoyl-CoA hydratase / long-chain 3-hydroxyacyl-CoA dehydrogenase: HADHA.
15. (S)-Hydroxydecanoyl-CoA <=> 3-Oxodecanoyl-CoA. (S)-Hydroxydecanoyl-CoA + NAD+ <=> 3-Oxodecanoyl-CoA + NADH + H+ (R04743, EC 1.1.1.211, 1.1.1.35). Catalysed by 3-hydroxyacyl-CoA dehydrogenase: HADH; enoyl-CoA hydratase / 3-hydroxyacyl-CoA dehydrogenase / 3,2-trans-enoyl-CoA isomerase: EHHADH; enoyl-CoA hydratase / long-chain 3-hydroxyacyl-CoA dehydrogenase: HADHA.
16. 3-Oxodecanoyl-CoA <=> Octanoyl-CoA + Acetyl-CoA. Octanoyl-CoA + Acetyl-CoA <=> CoA + 3-Oxodecanoyl-CoA (R03778, EC 2.3.1.16). Catalysed by acetyl-CoA acyltransferase 2: ACAA2; acetyl-CoA acyltransferase: HADHB; acetyl-CoA acyltransferase 1: ACAA1.
17. Octanoyl-CoA => trans-Oct-2-enoyl-CoA. Octanoyl-CoA + FAD <=> trans-Oct-2-enoyl-CoA + FADH2 (R03777, EC 1.3.3.6, 1.3.8.7, 1.3.8.8). Catalysed by acyl-CoA oxidase: ACOX1, ACOX3; acyl-CoA dehydrogenase: ACADM; long-chain-acyl-CoA dehydrogenase: ACADL.
18. trans-Oct-2-enoyl-CoA <=> (S)-3-Hydroxyoctanoyl-CoA. (S)-3-Hydroxyoctanoyl-CoA <=> trans-Oct-2-enoyl-CoA + H2O (R04746, EC 4.2.1.17). Catalysed by enoyl-CoA hydratase: ECHS1; enoyl-CoA hydratase / 3-hydroxyacyl-CoA dehydrogenase / 3,2-trans-enoyl-CoA isomerase: EHHADH; enoyl-CoA hydratase / long-chain 3-hydroxyacyl-CoA dehydrogenase: HADHA.
19. (S)-3-Hydroxyoctanoyl-CoA <=> 3-Oxooctanoyl-CoA. (S)-3-Hydroxyoctanoyl-CoA + NAD+ <=> 3-Oxooctanoyl-CoA + NADH + H+ (R04745, EC 1.1.1.211, 1.1.1.35). Catalysed by 3-hydroxyacyl-CoA dehydrogenase: HADH; enoyl-CoA hydratase / 3-hydroxyacyl-CoA dehydrogenase / 3,2-trans-enoyl-CoA isomerase: EHHADH; enoyl-CoA hydratase / long-chain 3-hydroxyacyl-CoA dehydrogenase: HADHA.
20. 3-Oxooctanoyl-CoA <=> Hexanoyl-CoA + Acetyl-CoA. Hexanoyl-CoA + Acetyl-CoA <=> CoA + 3-Oxooctanoyl-CoA (R04747, EC 2.3.1.16). Catalysed by acetyl-CoA acyltransferase 2: ACAA2; acetyl-CoA acyltransferase: HADHB; acetyl-CoA acyltransferase 1: ACAA1.
21. Hexanoyl-CoA => trans-Hex-2-enoyl-CoA. Hexanoyl-CoA + FAD <=> trans-Hex-2-enoyl-CoA + FADH2 (R04751, EC 1.3.3.6, 1.3.8.1, 1.3.8.5, 1.3.8.7, 1.3.8.8). Catalysed by acyl-CoA oxidase: ACOX1, ACOX3; butyryl-CoA dehydrogenase: ACADS (105527946); acyl-CoA dehydrogenase: ACADM; long-chain-acyl-CoA dehydrogenase: ACADL; short-chain 2-methylacyl-CoA dehydrogenase: ACADSB (105544123).
22. trans-Hex-2-enoyl-CoA <=> (S)-Hydroxyhexanoyl-CoA. (S)-Hydroxyhexanoyl-CoA <=> trans-Hex-2-enoyl-CoA + H2O (R04749, EC 4.2.1.17). Catalysed by enoyl-CoA hydratase: ECHS1; enoyl-CoA hydratase / 3-hydroxyacyl-CoA dehydrogenase / 3,2-trans-enoyl-CoA isomerase: EHHADH; enoyl-CoA hydratase / long-chain 3-hydroxyacyl-CoA dehydrogenase: HADHA.
23. (S)-Hydroxyhexanoyl-CoA <=> 3-Oxohexanoyl-CoA. (S)-Hydroxyhexanoyl-CoA + NAD+ <=> 3-Oxohexanoyl-CoA + NADH + H+ (R04748, EC 1.1.1.211, 1.1.1.35). Catalysed by 3-hydroxyacyl-CoA dehydrogenase: HADH; enoyl-CoA hydratase / 3-hydroxyacyl-CoA dehydrogenase / 3,2-trans-enoyl-CoA isomerase: EHHADH; enoyl-CoA hydratase / long-chain 3-hydroxyacyl-CoA dehydrogenase: HADHA.
24. 3-Oxohexanoyl-CoA <=> Butanoyl-CoA + Acetyl-CoA. Acetyl-CoA + Butanoyl-CoA <=> CoA + 3-Oxohexanoyl-CoA (R01177, EC 2.3.1.16, 2.3.1.9). Catalysed by acetyl-CoA C-acetyltransferase: ACAT2 (105536535), ACAT1 (105543015); acetyl-CoA acyltransferase 2: ACAA2; acetyl-CoA acyltransferase: HADHB; acetyl-CoA acyltransferase 1: ACAA1.
